One subsystem of SRR9275484.asm1 (Gibbons-Lab/2021_microbiome_course_data), a genome-scale metabolic model of an organism or community that the file does not name: 10 reactions and 7 genes.
The model file names no subsystems; reactions are grouped by the subsystem or pathway that their identifiers have in BiGG, VMH, KEGG or MetaCyc, so a group may be only a fragment of its pathway.

- DGDP + H+ + Phosphoenolpyruvate => DGTP + Pyruvate in the cytosol. DGTP:pyruvate 2-O-phosphotransferase, cytosol (EC 2.7.1.40), encoded by k141_73_271.
- ATP + Reduced FMN => DATP + FMN C17H19N4O9P + H2O in the cytosol. ANTDR, encoded by k141_99_38.
- ADP + ATP + 4 H+ => P1,P3-Bis(5-adenosyl) triphosphate + Diphosphate in the cytosol. AP3S, encoded by k141_19_15.
- H2O + P1,P3-Bis(5-adenosyl) triphosphate => ADP + AMP + 5 H+ in the cytosol. TPHAP, no gene assigned.
- ATP + Deoxyguanosine => ADP + DGMP + H+ in the cytosol. Deoxyguanosine kinase (EC 2.7.1.113, 2.7.1.145, 2.7.1.74), encoded by k141_99_28.
- ATP + GTP + 6 H+ => AMP + PppGpp in the cytosol. GDPDPKE, encoded by k141_98_60.
- H2O + PppGpp => GTP + 7 H+ + Diphosphate in the cytosol. PPGPPDPE, encoded by k141_98_60.
- ATP + IDP <=> ADP + ITP in the cytosol. Nucleoside diphosphate kinase  ATPIDP (EC 2.7.4.6), encoded by k141_112_13 or k141_99_66.
- Reduced FMN + GTP => DGTP + FMN C17H19N4O9P + H2O in the cytosol. RNTR2_2, encoded by k141_99_38.
- DADP + H+ + Phosphoenolpyruvate => DATP + Pyruvate in the cytosol. DATP:pyruvate O2-phosphotransferase Purine metabolism EC:2.7.1.40, encoded by k141_73_271.

Genes: k141_73_271, k141_99_38, k141_19_15, k141_99_28, k141_98_60, k141_112_13, k141_99_66

Subsystem: Purine metabolism